A KEGG organism pathway
Organism: Oncorhynchus mykiss (rainbow trout) (Eukaryotes > Animals > Fishes > other Teleostei)
Projected from a reference pathway through KEGG orthologs, so not all of it need apply to this organism.

Reactions
- epsilon-Caprolactone => 6-Hydroxyhexanoic acid. epsilon-Caprolactone + H2O <=> 6-Hydroxyhexanoic acid (R03751, EC 3.1.1.17). Catalysed by gluconolactonase: rgn (100653478), 110519912.
- 6-Hydroxyhexanoic acid => Adipate semialdehyde. 6-Hydroxyhexanoic acid + NADP+ <=> Adipate semialdehyde + NADPH + H+ (R05231, EC 1.1.1.2). Catalysed by alcohol dehydrogenase (NADP+): akr1a1b (110521781), 110524697, akr1a1a (110536147).
- 1-Hydroxymethylnaphthalene => 1-Naphthaldehyde. 1-Hydroxymethylnaphthalene + NAD+ <=> 1-Naphthaldehyde + NADH + H+ (R06917, EC 1.1.1.1). Catalysed by S-(hydroxymethyl)glutathione dehydrogenase / alcohol dehydrogenase: 110488919, 110497793.
- (2-Naphthyl)methanol => 2-Naphthaldehyde. (2-Naphthyl)methanol + NAD+ <=> 2-Naphthaldehyde + NADH + H+ (R06927, EC 1.1.1.1). Catalysed by S-(hydroxymethyl)glutathione dehydrogenase / alcohol dehydrogenase: 110488919, 110497793.

The pathway described above: Degradation of aromatic compounds - Oncorhynchus mykiss (rainbow trout)
KEGG pathway omy01220
Class: Pathway map

Microorganisms are known to be capable of degrading diverse chemical substances including man-made chemicals in the environment that are mostly aromatic compounds. This diagram illustrates combination patterns of reaction modules for biodegradation of aromatic compounds, consisting of three main types of ring dihydroxylation modules, followed by meta- or ortho-cleavage modules, together with an optional preprocessing module for converting methyl group to carboxyl group on the aromatic ring.
